One subsystem of Gut microbiome atlas model msp_0305, a genome-scale metabolic model of Roseburia sp. CAG:303 (metagenomic species pangenome msp_0305): 4 reactions.
The model file names no subsystems; reactions are grouped by the subsystem or pathway that their identifiers have in BiGG, VMH, KEGG or MetaCyc, so a group may be only a fragment of its pathway.

1. Biotin:CoA ligase (AMP-forming), EC 6.2.1.11, 6.3.4.9, 6.3.4.10, 6.3.4.11, 6.3.4.15
   PPi + Biotinyl-5-AMP -> ATP + H+ + BIOT  (cytosol)

2. 7,8-Diaminononanoate:carbon-dioxide cyclo-ligase, EC 6.3.3.3
   ATP + CO2 + 7-8-Diaminononanoate -> ADP + Phosphate + 3 H+ + Dethiobiotin  (cytosol)

3. 6-Carboxyhexanoyl-CoA:L-alanine C-carboxyhexanoyltransferase, EC 2.3.1.47
   L-Alanine + H+ + Pimeloyl-CoA -> CoA + CO2 + 8-Amino-7-oxononanoate  (cytosol)

4. Biotinyl-5'-AMP:apo-[carboxylase] ligase (AMP-forming), EC 6.3.4.9, 6.3.4.10, 6.3.4.11, 6.3.4.15
   Biotinyl-5-AMP + Apo-[carboxylase] -> AMP + Holo-[carboxylase]  (cytosol)

Subsystem: Biotin metabolism